Cardiolipin Biosynthesis CL(i-15:0/i-16:0/17:0/19:0) (PW604098)

Organism: Bos taurus
Category: Metabolic
Propagated by homology from PW465132

Description:
Cardiolipin (CL) is an important component of the inner mitochondrial membrane where it constitutes about 20% of the total lipid composition. It is essential for the optimal function of numerous enzymes that are involved in mitochondrial energy metabolism (Wikipedia). Cardiolipin biosynthesis occurs mainly in the mitochondria, but there also exists an alternative synthesis route for CDP-diacylglycerol that takes place in the endoplasmic reticulum. This second route may supplement this pathway. All membrane-localized enzymes are coloured dark green in the image. First, dihydroxyacetone phosphate (or glycerone phosphate) from glycolysis is used by the cytosolic enzyme glycerol-3-phosphate dehydrogenase [NAD(+)] to synthesize sn-glycerol 3-phosphate. Second, the mitochondrial outer membrane enzyme glycerol-3-phosphate acyltransferase esterifies an acyl-group to the sn-1 position of sn-glycerol 3-phosphate to form 1-acyl-sn-glycerol 3-phosphate (lysophosphatidic acid or LPA). Third, the enzyme 1-acyl-sn-glycerol-3-phosphate acyltransferase converts LPA into phosphatidic acid (PA or 1,2-diacyl-sn-glycerol 3-phosphate) by esterifying an acyl-group to the sn-2 position of the glycerol backbone. PA is then transferred to the inner mitochondrial membrane to continue cardiolipin synthesis. Fourth, magnesium-dependent phosphatidate cytidylyltransferase catalyzes the conversion of PA into CDP-diacylglycerol. Fifth, CDP-diacylglycerol--glycerol-3-phosphate 3-phosphatidyltransferase synthesizes phosphatidylglycerophosphate (PGP). Sixth, phosphatidylglycerophosphatase and protein-tyrosine phosphatase dephosphorylates PGP to form phosphatidylglycerol (PG). Last, cardiolipin synthase catalyzes the synthesis of cardiolipin by transferring a phosphatidyl group from a second CDP-diacylglycerol to PG. It requires a divalent metal cation cofactor.

Reactions among these elements:
1. Dihydroxyacetone phosphate + NADH => Glycerol 3-phosphate + NAD; catalysed by Glycerol-3-phosphate dehydrogenase [NAD(+)], cytoplasmic (GPD1)
2. Isopentadecanoyl-CoA + Glycerol 3-phosphate => Coenzyme A + LysoPA(i-15:0/0:0); catalysed by Glycerol-3-phosphate acyltransferase

Proteins:
Glycerol-3-phosphate dehydrogenase [NAD(+)], cytoplasmic (GPD1, Q5EA88); Glycerol-3-phosphate dehydrogenase [NAD(+)], cytoplasmic (GPD1, Q2HJE6); Phosphatidate cytidylyltransferase 2 (CDS2, A0JNC1); CDP-diacylglycerol--glycerol-3-phosphate 3-phosphatidyltransferase, mitochondrial (PGS1, Q2KJ28); Glycerol-3-phosphate acyltransferase; 1-Acyl-sn-glycerol-3-phosphate acyltransferase epsilon; Phosphatidylglycerophosphatase and protein-tyrosine phosphatase 1; Cardiolipin synthase

Genes in the diagram:
GPAM, AGPAT4, PTPMT1, CRLS1

Metabolites:
CDP-DG(i-15:0/i-16:0); Coenzyme A; Cytidine monophosphate; Cytidine triphosphate; Dihydroxyacetone phosphate; Glycerol 3-phosphate; Hydrogen Ion; Isohexadecanoyl-CoA; Isopentadecanoyl-CoA; LysoPA(i-15:0/0:0); NAD; NADH; PG(16:0/16:0); Phosphate; Pyrophosphate; Water